Andres (Talon-Jost/SynCom): L-lysine degradation X
Organism: an organism or community that the file does not name
9 reactions and 38 genes.

1. L-lysine carboxy-lyase (cadaverine-forming) (rxn00322_c0), EC 4.1.1.18
   H+ + L-Lysine → CO2 + Cadaverine  (cytosol)
   Genes: gnl_DSMZ_unitig_0_quiver_consensus_2969159_2970943

2. 3-aminopropanal:NAD+ oxidoreductase (rxn00653_c0), EC 1.2.1.19, 1.5.1.35
   2 H+ + NADH + beta-Alanine ⇌ H2O + NAD + 3-Aminopropanal  (cytosol)
   Genes: gnl_DSMZ_unitig_0_quiver_consensus_1266793_1265372 or gnl_DSMZ_unitig_0_quiver_consensus_1271596_1270181 or gnl_DSMZ_unitig_0_quiver_consensus_2336076_2337554 or gnl_DSMZ_unitig_0_quiver_consensus_240730_242166 or gnl_DSMZ_unitig_0_quiver_consensus_2675802_2677316 or gnl_DSMZ_unitig_0_quiver_consensus_3129301_3130752 or gnl_DSMZ_unitig_0_quiver_consensus_3474489_3475952 or gnl_DSMZ_unitig_0_quiver_consensus_3929091_3930542 or gnl_DSMZ_unitig_0_quiver_consensus_398703_397282 or gnl_DSMZ_unitig_0_quiver_consensus_4062040_4060589 or gnl_DSMZ_unitig_0_quiver_consensus_4098407_4096932 or gnl_DSMZ_unitig_0_quiver_consensus_4192410_4190968 or gnl_DSMZ_unitig_0_quiver_consensus_4339104_4340543 or gnl_DSMZ_unitig_0_quiver_consensus_5575875_5574460 or gnl_DSMZ_unitig_0_quiver_consensus_5932850_5931411 or gnl_DSMZ_unitig_0_quiver_consensus_6231957_6233459 or gnl_DSMZ_unitig_0_quiver_consensus_6529508_6530965 or gnl_DSMZ_unitig_0_quiver_consensus_6630116_6631471 or gnl_DSMZ_unitig_0_quiver_consensus_6859512_6858040

3. putrescine:2-oxoglutarate aminotransferase (rxn00856_c0), EC 2.6.1.82
   2-Oxoglutarate + Putrescine → L-Glutamate + 4-Aminobutanal  (cytosol)
   Genes: gnl_DSMZ_unitig_0_quiver_consensus_2486224_2485067

4. 5-Aminopentanoate:2-oxoglutarate aminotransferase (rxn01631_c0), EC 2.6.1.48
   2-Oxoglutarate + 5-Aminopentanoate ⇌ L-Glutamate + 5-Oxopentanoate  (cytosol)
   Genes: gnl_DSMZ_unitig_0_quiver_consensus_242354_243622 or gnl_DSMZ_unitig_0_quiver_consensus_4811532_4810252 or gnl_DSMZ_unitig_0_quiver_consensus_5181663_5180446 or gnl_DSMZ_unitig_0_quiver_consensus_5768086_5769312

5. glutarate-semialdehyde:NAD+ oxidoreductase (rxn01729_c0), EC 1.2.1.20
   H2O + NAD + 5-Oxopentanoate ⇌ 2 H+ + NADH + Glutarate  (cytosol)
   Genes: gnl_DSMZ_unitig_0_quiver_consensus_1266793_1265372 or gnl_DSMZ_unitig_0_quiver_consensus_1271626_1270193 or gnl_DSMZ_unitig_0_quiver_consensus_2336076_2337554 or gnl_DSMZ_unitig_0_quiver_consensus_240730_242166 or gnl_DSMZ_unitig_0_quiver_consensus_2675799_2677286 or gnl_DSMZ_unitig_0_quiver_consensus_3129274_3130752 or gnl_DSMZ_unitig_0_quiver_consensus_3474543_3475964 or gnl_DSMZ_unitig_0_quiver_consensus_3929091_3930542 or gnl_DSMZ_unitig_0_quiver_consensus_398718_397255 or gnl_DSMZ_unitig_0_quiver_consensus_4062040_4060589 or gnl_DSMZ_unitig_0_quiver_consensus_4098407_4096932 or gnl_DSMZ_unitig_0_quiver_consensus_4192410_4190968 or gnl_DSMZ_unitig_0_quiver_consensus_4339104_4340543 or gnl_DSMZ_unitig_0_quiver_consensus_4456539_4457882 or gnl_DSMZ_unitig_0_quiver_consensus_5575875_5574460 or gnl_DSMZ_unitig_0_quiver_consensus_5932829_5931387 or gnl_DSMZ_unitig_0_quiver_consensus_6231957_6233459 or gnl_DSMZ_unitig_0_quiver_consensus_6529508_6530965 or gnl_DSMZ_unitig_0_quiver_consensus_6859512_6858040 or gnl_DSMZ_unitig_0_quiver_consensus_689178_690377 or gnl_DSMZ_unitig_0_quiver_consensus_819159_820610 or gnl_DSMZ_unitig_0_quiver_consensus_839521_840966

6. 4-aminobutanal:NAD+ 1-oxidoreductase (rxn01851_c0), EC 1.2.1.19, 1.5.1.35
   H2O + NAD + 4-Aminobutanal → 2 H+ + NADH + GABA  (cytosol)
   Genes: gnl_DSMZ_unitig_0_quiver_consensus_1266793_1265372 or gnl_DSMZ_unitig_0_quiver_consensus_1271596_1270181 or gnl_DSMZ_unitig_0_quiver_consensus_2336076_2337554 or gnl_DSMZ_unitig_0_quiver_consensus_240730_242166 or gnl_DSMZ_unitig_0_quiver_consensus_2675802_2677316 or gnl_DSMZ_unitig_0_quiver_consensus_3129301_3130752 or gnl_DSMZ_unitig_0_quiver_consensus_3474543_3475964 or gnl_DSMZ_unitig_0_quiver_consensus_3929091_3930542 or gnl_DSMZ_unitig_0_quiver_consensus_398718_397255 or gnl_DSMZ_unitig_0_quiver_consensus_4062040_4060589 or gnl_DSMZ_unitig_0_quiver_consensus_4098407_4096932 or gnl_DSMZ_unitig_0_quiver_consensus_4192410_4190968 or gnl_DSMZ_unitig_0_quiver_consensus_4339104_4340543 or gnl_DSMZ_unitig_0_quiver_consensus_5575875_5574460 or gnl_DSMZ_unitig_0_quiver_consensus_5932829_5931387 or gnl_DSMZ_unitig_0_quiver_consensus_6231957_6233459 or gnl_DSMZ_unitig_0_quiver_consensus_6529508_6530965 or gnl_DSMZ_unitig_0_quiver_consensus_6630116_6631471 or gnl_DSMZ_unitig_0_quiver_consensus_6859512_6858040

7. rxn05118 (rxn05118_c0), EC 2.6.1.82
   4-Aminobutanal ⇌ H2O + 1-Pyrroline  (cytosol)
   Genes: gnl_DSMZ_unitig_0_quiver_consensus_2486224_2485067

8. 1-pyrroline dehydrogenase (rxn13788_c0), EC 1.2.1.19, 1.5.1.35
   2 H2O + NAD + 1-Pyrroline → 2 H+ + NADH + GABA  (cytosol)
   Genes: gnl_DSMZ_unitig_0_quiver_consensus_1266793_1265372 or gnl_DSMZ_unitig_0_quiver_consensus_1271596_1270181 or gnl_DSMZ_unitig_0_quiver_consensus_2336076_2337554 or gnl_DSMZ_unitig_0_quiver_consensus_240730_242166 or gnl_DSMZ_unitig_0_quiver_consensus_2675802_2677316 or gnl_DSMZ_unitig_0_quiver_consensus_3129301_3130752 or gnl_DSMZ_unitig_0_quiver_consensus_3474543_3475964 or gnl_DSMZ_unitig_0_quiver_consensus_3929091_3930542 or gnl_DSMZ_unitig_0_quiver_consensus_398718_397255 or gnl_DSMZ_unitig_0_quiver_consensus_4098407_4096932 or gnl_DSMZ_unitig_0_quiver_consensus_4192404_4190944 or gnl_DSMZ_unitig_0_quiver_consensus_4339104_4340543 or gnl_DSMZ_unitig_0_quiver_consensus_5575893_5574448 or gnl_DSMZ_unitig_0_quiver_consensus_5932829_5931387 or gnl_DSMZ_unitig_0_quiver_consensus_6231957_6233459 or gnl_DSMZ_unitig_0_quiver_consensus_6529508_6530965 or gnl_DSMZ_unitig_0_quiver_consensus_6859512_6858040

9. succinyl-CoA:3-hydroxy-3-methylglutarate CoA-transferase (rxn01503_c0), EC 2.8.3.13
   Succinyl-CoA + Meglutol ⇌ Succinate + HMG-CoA  (cytosol)
   Genes: gnl_DSMZ_unitig_0_quiver_consensus_138598_139752

Genes: gnl_DSMZ_unitig_0_quiver_consensus_2969159_2970943, gnl_DSMZ_unitig_0_quiver_consensus_1266793_1265372, gnl_DSMZ_unitig_0_quiver_consensus_1271596_1270181, gnl_DSMZ_unitig_0_quiver_consensus_2336076_2337554, gnl_DSMZ_unitig_0_quiver_consensus_240730_242166, gnl_DSMZ_unitig_0_quiver_consensus_2675802_2677316, gnl_DSMZ_unitig_0_quiver_consensus_3129301_3130752, gnl_DSMZ_unitig_0_quiver_consensus_3474489_3475952, gnl_DSMZ_unitig_0_quiver_consensus_3929091_3930542, gnl_DSMZ_unitig_0_quiver_consensus_398703_397282, gnl_DSMZ_unitig_0_quiver_consensus_4062040_4060589, gnl_DSMZ_unitig_0_quiver_consensus_4098407_4096932, gnl_DSMZ_unitig_0_quiver_consensus_4192410_4190968, gnl_DSMZ_unitig_0_quiver_consensus_4339104_4340543, gnl_DSMZ_unitig_0_quiver_consensus_5575875_5574460, gnl_DSMZ_unitig_0_quiver_consensus_5932850_5931411, gnl_DSMZ_unitig_0_quiver_consensus_6231957_6233459, gnl_DSMZ_unitig_0_quiver_consensus_6529508_6530965, gnl_DSMZ_unitig_0_quiver_consensus_6630116_6631471, gnl_DSMZ_unitig_0_quiver_consensus_6859512_6858040, gnl_DSMZ_unitig_0_quiver_consensus_2486224_2485067, gnl_DSMZ_unitig_0_quiver_consensus_138598_139752, gnl_DSMZ_unitig_0_quiver_consensus_242354_243622, gnl_DSMZ_unitig_0_quiver_consensus_4811532_4810252, gnl_DSMZ_unitig_0_quiver_consensus_5181663_5180446, gnl_DSMZ_unitig_0_quiver_consensus_5768086_5769312, gnl_DSMZ_unitig_0_quiver_consensus_1271626_1270193, gnl_DSMZ_unitig_0_quiver_consensus_2675799_2677286, gnl_DSMZ_unitig_0_quiver_consensus_3129274_3130752, gnl_DSMZ_unitig_0_quiver_consensus_3474543_3475964, gnl_DSMZ_unitig_0_quiver_consensus_398718_397255, gnl_DSMZ_unitig_0_quiver_consensus_4456539_4457882, gnl_DSMZ_unitig_0_quiver_consensus_5932829_5931387, gnl_DSMZ_unitig_0_quiver_consensus_689178_690377, gnl_DSMZ_unitig_0_quiver_consensus_819159_820610, gnl_DSMZ_unitig_0_quiver_consensus_839521_840966, gnl_DSMZ_unitig_0_quiver_consensus_4192404_4190944, gnl_DSMZ_unitig_0_quiver_consensus_5575893_5574448